AGORA2 Escherichia coli P0304777 10: Phenylalanine metabolism
Organism: Escherichia coli P0304777 10
27 reactions and 28 genes.

reaction | equation | compartment | EC | gene rule | PMID
3-hydroxycinnamate hydroxylase | 3-hydroxycinnamic acid + proton + Nicotinamide adenine dinucleotide - reduced + O2 -> 2,3-dihydroxicinnamic acid + Water + Nicotinamide adenine dinucleotide | cytosol | 1.14.13.- | ECP030477710_RS03790 | -
3-(3-hydroxy-phenyl)propionate hydroxylase | 3-(3-hydroxy-phenyl)propionate + proton + Nicotinamide adenine dinucleotide - reduced + O2 -> 3-(2,3-Dihydroxyphenyl)propanoate + Water + Nicotinamide adenine dinucleotide | cytosol | 1.14.13.- | ECP030477710_RS03790 | -
Cinnamate dioxygenase | trans-Cinnamate + proton + Nicotinamide adenine dinucleotide - reduced + O2 -> cis-3-(3-carboxyethenyl)-3,5-cyclohexadiene-1,2-diol + Nicotinamide adenine dinucleotide | cytosol | 1.14.12.19, 1.14.12.- | ECP030477710_RS15575 or ECP030477710_RS15580 | -
2,3-dihydroxycinnamate dehydrogenase | cis-3-(3-carboxyethenyl)-3,5-cyclohexadiene-1,2-diol + Nicotinamide adenine dinucleotide -> 2,3-dihydroxicinnamic acid + proton + Nicotinamide adenine dinucleotide - reduced | cytosol | 1.3.1.87 | ECP030477710_RS15590 | -
3-deoxy-D-arabino-heptulosonate 7-phosphate synthetase | D-Erythrose 4-phosphate + Water + Phosphoenolpyruvate -> 2-Dehydro-3-deoxy-D-arabino-heptonate 7-phosphate + hydrogenphosphate | cytosol | 4.1.2.15 | unknown genes and (ECP030477710_RS05660 or ECP030477710_RS11260 or ECP030477710_RS16060) | -
3-dehydroquinate synthase | 2-Dehydro-3-deoxy-D-arabino-heptonate 7-phosphate -> 3-Dehydroquinate + hydrogenphosphate | cytosol | 4.2.3.4 | ECP030477710_RS20325 | -
3-dehydroquinate dehydratase, irreversible | 3-Dehydroquinate -> 3-Dehydroshikimate + Water | cytosol | 4.2.1.10 | ECP030477710_RS11195 | -
shikimate dehydrogenase | 3-Dehydroshikimate + proton + Nicotinamide adenine dinucleotide phosphate - reduced <-> Nicotinamide adenine dinucleotide phosphate + Shikimate | cytosol | 1.1.1.25 | ECP030477710_RS00660 or ECP030477710_RS11190 | -
shikimate kinase | ATP + Shikimate -> ADP + proton + Shikimate 5-phosphate | cytosol | 2.7.1.71 | 1116171.3.4022_1.peg | -
3-phosphoshikimate 1-carboxyvinyltransferase | Phosphoenolpyruvate + Shikimate 5-phosphate <-> 5-O-(1-Carboxyvinyl)-3-phosphoshikimate + hydrogenphosphate | cytosol | 2.5.1.19 | 1116171.3.1350_6.peg | -
chorismate synthase | 5-O-(1-Carboxyvinyl)-3-phosphoshikimate -> chorismate + hydrogenphosphate | cytosol | 4.2.3.5 | 1116171.3.2885_9.peg | -
chorismate mutase | chorismate -> Prephenate | cytosol | 5.4.99.5 | 1116171.3.3168_10_13.peg or 1116171.3.3169_10_23.peg | -
L-arogenate:2-oxoglutarate aminotransferase | L-Arogenate + Oxaloacetate <-> L-aspartate + Prephenate | cytosol | 2.6.1.57 | 1116171.3.1370_21.peg or 1116171.3.2560_20.peg or 1116171.3.4760_16.peg or 1116171.3.5054_21.peg | -
prephenate dehydratase | proton + Prephenate -> Carbon dioxide + Water + keto-phenylpyruvate | cytosol | 4.2.1.51 | 1116171.3.3168_10_13.peg | -
Phenylalanine Transaminase | 2-Oxoglutarate + L-phenylalanine <-> L-glutamate + keto-phenylpyruvate | cytosol | 2.6.1.1, 2.6.1.42, 2.6.1.5, 2.6.1.57, 2.6.1.58, 2.6.1.9 | 1116171.3.1370_21.peg or 1116171.3.2560_20.peg or 1116171.3.4760_16.peg or 1116171.3.5054_21.peg | -
Phenylpyruvate:Oxygen Oxidoreductase (Hydroxylating, Decarboxylating) | O2 + keto-phenylpyruvate -> 2-Hydroxyphenylacetate + Carbon dioxide | cytosol | 1.13.11.27 | ECP030477710_RS24790 | -
2-hydroxy-6-ketonona-2,4-dienedioic acid hydrolase | Water + 2-Hydroxy-6-oxonona-2,4-diene-1,9-dioate -> proton + 2-Oxopent-4-enoate + Succinate | cytosol | 3.7.1.- | ECP030477710_RS03800 | -
2-oxopent-4-enoate hydratase | Water + 2-Oxopent-4-enoate -> 4-Hydroxy-2-oxopentanoate | cytosol | 4.2.1.80 | ECP030477710_RS03805 | -
4-hydroxy-2-oxopentanoate aldolase | 4-Hydroxy-2-oxopentanoate -> Acetaldehyde + Pyruvate | cytosol | 4.1.3.39 | ECP030477710_RS03815 | -
2-hydroxy-6-ketononotrienedioate hydrolase | Water + 2-hydroxy-6-ketononatrienedioate -> Fumarate + proton + 2-Oxopent-4-enoate | cytosol | 3.7.1.14 | ECP030477710_RS03800 | -
Melilotate 3-monooxygenase | proton + Melilotate + Nicotinamide adenine dinucleotide - reduced + O2 -> 3-(2,3-Dihydroxyphenyl)propanoate + Water + Nicotinamide adenine dinucleotide | cytosol | 1.14.13.4 | ECP030477710_RS03790 | -
Phenylpropanoate Dioxygenase | proton + Nicotinamide adenine dinucleotide - reduced + O2 + Phenylpropanoate -> cis-3-(3-carboxyethyl)-3,5-cyclohexadiene-1,2-diol + Nicotinamide adenine dinucleotide | cytosol | 1.14.12.19 | ECP030477710_RS15575 or ECP030477710_RS15580 or (ECP030477710_RS15585 and ECP030477710_RS15595) | -
2,3-dihydroxyphenylpropionate dehydrogenase | cis-3-(3-carboxyethyl)-3,5-cyclohexadiene-1,2-diol + Nicotinamide adenine dinucleotide -> 3-(2,3-Dihydroxyphenyl)propanoate + proton + Nicotinamide adenine dinucleotide - reduced | cytosol | 1.3.1.87 | ECP030477710_RS15590 | -
Phenylacetaldehyde:NAD+ Oxidoreductase Phenylalanine Metabolism Styrene Degradation | Water + Nicotinamide adenine dinucleotide + phenylacetaldehyde -> 2 proton + Nicotinamide adenine dinucleotide - reduced + phenylacetate | cytosol | 1.2.1.5 | ECP030477710_RS09395 | -
Phenylacetate Coenzyme A Ligase | ATP + Coenzyme A + phenylacetate -> AMP + phenylacetyl-CoA(4-) + Diphosphate | cytosol | 6.2.1.30 | ECP030477710_RS09460 | -
predicted multicomponent oxygenase/reductase subunit for phenylacetic acid degradation | Water + O2 + phenylacetyl-CoA(4-) -> cis-dihydrodiol derivative of phenylacetyl-CoA | cytosol | 1.14.13.149 | - | -
Beta-ketoadipyl-CoA thiolase | Coenzyme A + cis-dihydrodiol derivative of phenylacetyl-CoA + Water -> Acetyl-CoA + 3-hydroxyadipyl-CoA | cytosol | 2.3.1.16 | - | -